DNA replication - Campylobacter lari subsp. concheus LMG 11760
KEGG pathway cll03030
Organism: Campylobacter lari subsp. concheus LMG 11760 (Prokaryotes > Bacteria > Campylobacterota > Campylobacter)
The steps and any description are KEGG's general ones. This genome's genes are matched to them by orthology.
Only part of this genome's gene assignments is listed here.
Class: Genetic Information Processing > Replication and repair

Genes:
ligA (CONCH_0682): DNA ligase, NAD-dependent [K01972; EC 6.5.1.2]
dnaB (CONCH_1184): replicative DNA helicase [K02314; EC 5.6.2.3]
dnaG (CONCH_1440): DNA primase [K02316; EC 2.7.7.101]
dnaE (CONCH_0843): DNA polymerase III, alpha subunit [K02337; EC 2.7.7.7]
dnaN (CONCH_0002): DNA polymerase III, beta subunit [K02338; EC 2.7.7.7]
holA (CONCH_0902): DNA polymerase III, delta subunit [K02340; EC 2.7.7.7]
holB (CONCH_0680): DNA polymerase III, delta prime subunit [K02341; EC 2.7.7.7]
dnaQ (CONCH_0981): DNA polymerase III, epsilon subunit [K02342; EC 2.7.7.7]
dnaX (CONCH_0476): DNA polymerase III, gamma and tau subunits [K02343; EC 2.7.7.7]
ssb (CONCH_0904): single-stranded DNA binding protein [K03111]
rnhA (CONCH_1438): ribonuclease HI [K03469; EC 3.1.26.4]
rnhB (CONCH_0082): ribonuclease HII [K03470; EC 3.1.26.4]
